bin8.mdl (vicru93/Community-scale-metabolic-modelling-in-AD): Peptidoglycan biosynthesis
Organism: an organism or community that the file does not name
4 reactions and 2 genes.
The model file names no subsystems; reactions are grouped by the subsystem or pathway that their identifiers have in BiGG, VMH, KEGG or MetaCyc, so a group may be only a fragment of its pathway.

reaction | equation | compartment | EC | gene rule | PMID
rxn03933_c0: UDP-N-acetyl-D-glucosamine:N-acetyl-alpha-D-muramyl(oyl-L-Ala-gamma-D-Glu-L-Lys-D-Ala-D-Ala)-diphosphoundecaprenol 4-beta-N-acetylglucosaminlytransferase | UDP-N-acetylglucosamine + MurAc(oyl-L-Ala-D-gamma-Glu-L-Lys-D-Ala-D-Ala)-diphospho- undecaprenol ⇌ UDP + Undecaprenyl-diphospho-N-acetylmuramoyl-(N-acetylglucosamine)-L-alanyl-gamma-D-glutamyl-L-lysyl-D-alanyl-D-alanine | cytosol | 2.4.1.227 | bin8_IDBA_re-assembly_contigs.fa_assembly.RAST.CDS.1684_mRNA and bin8_IDBA_re-assembly_contigs.fa_assembly.RAST.CDS.1684 | -
rxn03901_c0: Undecaprenyl-diphosphate phosphohydrolase | H2O + Bactoprenyl diphosphate → Phosphate + 2 H+ + Undecaprenylphosphate | cytosol | 3.6.1.27 | - | -
rxn03904_c0: UDP-N-acetylmuramoyl-L-alanyl-gamma-D-glutamyl-meso-2,6-diaminopimeloyl-D-alanyl-D-alanine:undecaprenyl-phosphate phospho-N-acetylmuramoyl-pentapeptide-transferase | UDP-N-acetylmuramoyl-L-alanyl-D-glutamyl-6-carboxy-L-lysyl-D-alanyl- D-alanine + Undecaprenylphosphate → UMP + Undecaprenyl-diphospho-N-acetylmuramoyl-L-alanyl-D-glutamyl-meso-2-6-diaminopimeloyl-D-alanyl-D-alanine | cytosol | 2.7.8.13 | - | -
rxn03408_c0: UDP-N-acetyl-D-glucosamine:undecaprenyl-diphospho-N-acetylmuramoyl-L-alanyl-gamma-D-glutamyl-meso-2,6-diaminopimeloyl-D-alanyl-D-alanine 4-beta-N-acetylglucosaminlytransferase | UDP-N-acetylglucosamine + Undecaprenyl-diphospho-N-acetylmuramoyl-L-alanyl-D-glutamyl-meso-2-6-diaminopimeloyl-D-alanyl-D-alanine ⇌ UDP + Undecaprenyl-diphospho-N-acetylmuramoyl--N-acetylglucosamine-L-ala-D-glu-meso-2-6-diaminopimeloyl-D-ala-D-ala | cytosol | 2.4.1.227 | bin8_IDBA_re-assembly_contigs.fa_assembly.RAST.CDS.1684_mRNA and bin8_IDBA_re-assembly_contigs.fa_assembly.RAST.CDS.1684 | -

Genes: bin8_IDBA_re-assembly_contigs.fa_assembly.RAST.CDS.1684_mRNA, bin8_IDBA_re-assembly_contigs.fa_assembly.RAST.CDS.1684